Cardiolipin Biosynthesis CL(i-15:0/16:0/i-22:0/25:0) (SMP0688473)

Organism: Rattus norvegicus
Category: Metabolite Pathway / Metabolic
Propagated by homology from SMP0236136

Summary
Cardiolipin (CL) is an important component of the inner mitochondrial membrane where it constitutes about 20% of the total lipid composition. It is essential for the optimal function of numerous enzymes that are involved in mitochondrial energy metabolism (Wikipedia). Cardiolipin biosynthesis occurs mainly in the mitochondria, but there also exists an alternative synthesis route for CDP-diacylglycerol that takes place in the endoplasmic reticulum. This second route may supplement this pathway. All membrane-localized enzymes are coloured dark green in the image. First, dihydroxyacetone phosphate (or glycerone phosphate) from glycolysis is used by the cytosolic enzyme glycerol-3-phosphate dehydrogenase [NAD(+)] to synthesize sn-glycerol 3-phosphate. Second, the mitochondrial outer membrane enzyme glycerol-3-phosphate acyltransferase esterifies an acyl-group to the sn-1 position of sn-glycerol 3-phosphate to form 1-acyl-sn-glycerol 3-phosphate (lysophosphatidic acid or LPA). Third, the enzyme 1-acyl-sn-glycerol-3-phosphate acyltransferase converts LPA into phosphatidic acid (PA or 1,2-diacyl-sn-glycerol 3-phosphate) by esterifying an acyl-group to the sn-2 position of the glycerol backbone. PA is then transferred to the inner mitochondrial membrane to continue cardiolipin synthesis. Fourth, magnesium-dependent phosphatidate cytidylyltransferase catalyzes the conversion of PA into CDP-diacylglycerol. Fifth, CDP-diacylglycerol--glycerol-3-phosphate 3-phosphatidyltransferase synthesizes phosphatidylglycerophosphate (PGP). Sixth, phosphatidylglycerophosphatase and protein-tyrosine phosphatase dephosphorylates PGP to form phosphatidylglycerol (PG). Last, cardiolipin synthase catalyzes the synthesis of cardiolipin by transferring a phosphatidyl group from a second CDP-diacylglycerol to PG. It requires a divalent metal cation cofactor.

References
PMID 15057822, PMID 22673903, PMID 15489334, PMID 15632090